Fatty Acid Metabolism in an organism or community that the file does not name
Subsystem of SRR9219827.asm1 (Gibbons-Lab/2021_microbiome_course_data), a genome-scale metabolic model of an organism or community that the file does not name. It holds 59 reactions and 11 genes.
The model file names no subsystems; reactions are grouped by the subsystem or pathway that their identifiers have in BiGG, VMH, KEGG or MetaCyc, so a group may be only a fragment of its pathway.

- 3-Hydroxypentoyl-CoA + NADP+ => 3 Oxopentanoyl CoA + H+ + NADPH in the cytosol. 3R 3 Hydroxypentanoyl CoA reductase, encoded by k141_29_240.
- 3 Oxopentanoyl CoA + CoA => Acetyl-CoA + Propanoyl-CoA in the cytosol. 3 Oxopentanoyl CoA thiolase, no gene assigned.
- Acetyl-CoA + 8 H+ + 3 Malonyl CoA + 6 NADPH => 3 CO2 + 4 CoA + 2 H2O + 6 NADP+ + Octanoate (n-C8:0) in the cytosol. Fatty acid synthase  n C80   lumped reaction (EC 2.3.1.85), encoded by k141_33_193.
- 3 H+ + Malonyl CoA + 2 NADPH + Octanoate (n-C8:0) => CO2 + CoA + Decanoate (n-C10:0) + H2O + 2 NADP+ in the cytosol. Fatty acid synthase  n C100 (EC 2.3.1.85), encoded by k141_33_193.
- Decanoate (n-C10:0) + 3 H+ + Malonyl CoA + 2 NADPH => CO2 + CoA + Dodecanoate (n-C12:0) + H2O + 2 NADP+ in the cytosol. Fatty acid synthase  n C120 (EC 2.3.1.85), encoded by k141_33_193.
- Dodecanoate (n-C12:0) + 3 H+ + Malonyl CoA + 2 NADPH => CO2 + CoA + H2O + 2 NADP+ + Tetradecanoate (n-C14:0) in the cytosol. Fatty acid synthase  n C140 (EC 2.3.1.85), encoded by k141_33_193.
- ATP + 7 CoA + 6 FAD + 6 H2O + 6 NAD+ + Tetradecanoate (n-C14:0) => 7 Acetyl-CoA + AMP + 6 FADH2 + 6 H+ + 6 NADH + Diphosphate in the cytosol. Fatty acid oxidation (tetradecanoate), encoded by k141_29_240.
- 3 H+ + Malonyl CoA + 2 NADPH + Tetradecanoate (n-C14:0) => CO2 + CoA + H2O + Hexadecanoate (n-C16:0) + 2 NADP+ in the cytosol. Fatty acid synthase  n C160 (EC 2.3.1.85), encoded by k141_33_193.
- ATP + 8 CoA + 7 FAD + 7 H2O + Hexadecanoate (n-C16:0) + 7 NAD+ => 8 Acetyl-CoA + AMP + 7 FADH2 + 7 H+ + 7 NADH + Diphosphate in the cytosol. Fatty acid oxidation (n-C16:0), encoded by k141_29_240.
- 3 H+ + Hexadecanoate (n-C16:0) + Malonyl CoA + 2 NADPH => CO2 + CoA + H2O + 2 NADP+ + Octadecanoate (n-C18:0) in the cytosol. Fatty acid synthase  n C180 (EC 2.3.1.85), encoded by k141_33_193.
- ATP + 9 CoA + 8 FAD + 8 H2O + 8 NAD+ + Octadecanoate (n-C18:0) => 9 Acetyl-CoA + AMP + 8 FADH2 + 8 H+ + 8 NADH + Diphosphate in the cytosol. Fatty acid oxidation (octadecanoate), encoded by k141_29_240.
- 4 H+ + Hexadecanoate (n-C16:0) + Malonyl CoA + 3 NADPH + O2 => CO2 + CoA + 3 H2O + 3 NADP+ + Octadecenoate (n-C18:1) in the cytosol. Fatty acid synthase  n C181, encoded by k141_33_193.
- ATP + 9 CoA + 7 FAD + 8 H2O + 8 NAD+ + Octadecenoate (n-C18:1) => 9 Acetyl-CoA + AMP + 7 FADH2 + 8 H+ + 8 NADH + Diphosphate in the cytosol. FAO10, encoded by k141_29_240.
- 4 H+ + Malonyl CoA + 3 NADPH + O2 + Tetradecanoate (n-C14:0) => CO2 + CoA + 3 H2O + Hexadecenoate (n-C16:1) + 3 NADP+ in the cytosol. Fatty acid synthase  n C161, encoded by k141_33_193.
- ATP + 8 CoA + 6 FAD + 7 H2O + Hexadecenoate (n-C16:1) + 7 NAD+ => 8 Acetyl-CoA + AMP + 6 FADH2 + 7 H+ + 7 NADH + Diphosphate in the cytosol. FAO11, encoded by k141_29_240.
- ATP + CoA + Dodecanoate (n-C12:0) => AMP + Dodecanoyl-CoA (n-C12:0CoA) + Diphosphate in the cytosol. Long-Chain-Fatty-Acid Coenzyme A Ligase, encoded by k141_14_89 or k141_16_1 or k141_29_291 or k141_32_98.
- H+ + NADPH + O2 + Stearoyl-CoA (n-C18:0CoA) => 2 H2O + NADP+ + Octadecenoyl-CoA (n-C18:1CoA) in the cytosol. Stearoyl CoA desaturase  n C180CoA   n C181CoA (EC 1.14.19.1), no gene assigned.
- H2O + Hep 2 enoyl CoA <=> 3 Hydroxyheptanoyl CoA in the cytosol. 3 hydroxyacyl CoA dehydratase  3 hydroxyheptanoyl CoA, encoded by k141_29_240.
- 3 Hydroxyheptanoyl CoA + NAD+ => 3 oxoheptanoyl CoA + H+ + NADH in the cytosol. 3 hydroxyacyl CoA dehydrogenase   3 oxoheptaryl CoA, encoded by k141_29_240.
- H2O + Nona 2 enoyl CoA <=> 3 Hydroxynonanoyl CoA in the cytosol. 3 hydroxyacyl CoA dehydratase  3 hydroxynonanoyl CoA, encoded by k141_29_240.
- 3 Hydroxynonanoyl CoA + NAD+ => 3 Oxononanoyl CoA + H+ + NADH in the cytosol. 3 hydroxyacyl CoA dehydrogenase  3 oxononaryl CoA, encoded by k141_29_240.
- H2O + Phenyl deca 2 enoyl CoA <=> 3 Hydroxyphenyldecanoyl CoA in the cytosol. 3 hydroxyacyl CoA dehydratase  3 hydroxyphenyldecanoyl CoA, encoded by k141_29_240.
- 3 Hydroxyphenyldecanoyl CoA + NAD+ => 3 Oxophenyldecanoyl CoA + H+ + NADH in the cytosol. 3 hydroxyacyl CoA dehydrogenase  3 oxophenydecanoyl CoA, encoded by k141_29_240.
- H2O + Phenyl nona 2 enoyl CoA <=> 3 Hydroxyphenylnonanoyl CoA in the cytosol. 3 hydroxyacyl CoA dehydratase  3 hydroxyphenylnonanoyl CoA, encoded by k141_29_240.
- 3 Hydroxyphenylnonanoyl CoA + NAD+ => 3 Oxophenylnonanoyl CoA + H+ + NADH in the cytosol. 3 hydroxyacyl CoA dehydrogenase  3 oxophenynonanoyl CoA, encoded by k141_29_240.
- H2O + Phenyl octa 2 enoyl CoA <=> 3 Hydroxyphenyloctanoyl CoA in the cytosol. 3 hydroxyacyl CoA dehydratase  3 hydroxyphenyloctanoyl CoA, encoded by k141_29_240.
- 3 Hydroxyphenyloctanoyl CoA + NAD+ => 3 Oxophenyloctanoyl CoA + H+ + NADH in the cytosol. 3 hydroxyacyl CoA dehydrogenase  3 oxophenyoctanoyl CoA, encoded by k141_29_240.
- H2O + Phenyl hepta 2 enoyl CoA <=> 3 Hydroxyphenylheptanoyl CoA in the cytosol. 3 hydroxyacyl CoA dehydratase  3 hydroxyphenylheptanoyl CoA, encoded by k141_29_240.
- 3 Hydroxyphenylheptanoyl CoA + NAD+ => 3 Oxophenylheptanoyl CoA + H+ + NADH in the cytosol. 3 hydroxyacyl CoA dehydrogenase  3 oxophenyheptanoyl CoA, encoded by k141_29_240.
- H2O + Phenyl hexa 2 enoyl CoA <=> 3 Hydroxyphenylhexanoyl CoA in the cytosol. 3 hydroxyacyl CoA dehydratase  3 hydroxyphenylhexanoyl CoA, encoded by k141_29_240.
- 3 Hydroxyphenylhexanoyl CoA + NAD+ => 3 Oxophenylhexanoyl CoA + H+ + NADH in the cytosol. 3 hydroxyacyl CoA dehydrogenase  3 oxophenyhexanoyl CoA, encoded by k141_29_240.
- H2O + Phenyl pent 2 enoyl CoA <=> 3 Hydroxyphenylpentanoyl CoA in the cytosol. 3 hydroxyacyl CoA dehydratase  3 hydroxyphenylpentanoyl CoA, encoded by k141_29_240.
- 3 Hydroxyphenylpentanoyl CoA + NAD+ => 3 Oxophenylpentanoyl CoA + H+ + NADH in the cytosol. 3 hydroxyacyl CoA dehydrogenase  3 oxophenypentanoyl CoA, encoded by k141_29_240.
- H2O + 4 Phenyl but 2 enoyl CoA <=> 3 Hydroxyphenylbutanoyl CoA in the cytosol. 3 hydroxyacyl CoA dehydratase  3 hydroxyphenylbutyryl CoA, encoded by k141_29_240.
- 3 Hydroxyphenylbutanoyl CoA + NAD+ => 3 Oxophenylbutanoyl CoA + H+ + NADH in the cytosol. 3 hydroxyacyl CoA dehydrogenase  3 oxophenybutyryl CoA, encoded by k141_29_240.
- 6 acetylthiohex 2 enoyl CoA + H2O <=> 3 Hydroxy 6 acetylthiohexanoyl CoA in the cytosol. 3 hydroxyacyl CoA dehydratase  3 hydroxy 6 acetylthiohexanoyl CoA, encoded by k141_29_240.
- 3 Hydroxy 6 acetylthiohexanoyl CoA + NAD+ => 3 Oxo 6 acetylthiohexanoyl CoA + H+ + NADH in the cytosol. 3 hydroxyacyl CoA dehydrogenase  3 oxo 6acetylthiohexanoyl CoA, encoded by k141_29_240.
- S 3 hydroxy 7Z tetradecenyl CoA <=> H2O + Trans cis tetradeca 2 7 dienoyl CoA in the cytosol. 3 hydroxyacyl CoA dehydratase  3 hydroxy  7Z  tetradecenyl CoA, encoded by k141_29_240.
- S 3 hydroxy 5Z dodedecenyl CoA <=> Trans cis dodedeca 2 5 dienoyl CoA + H2O in the cytosol. 3 hydroxyacyl CoA dehydratase  3 hydroxy  5Z  dodedecenyl CoA, encoded by k141_29_240.
- 3-hydroxy-(5Z)-dodecenoyl-CoA <=> H2O + Trans cis tetradeca 2 5 dienoyl CoA in the cytosol. 3 hydroxyacyl CoA dehydratase  3 hydroxy  5Z  tetradecenyl CoA, encoded by k141_29_240.
- S 3 hydroxy 5Z 8Z tetradecedienyl CoA <=> H2O + Trans cis cis tetradec 2 5 8 trienoyl CoA in the cytosol. 3 hydroxyacyl CoA dehydratase  3 hydroxy  5Z 8Z  tetradec dienyl CoA, encoded by k141_29_240.
- S 3 hydroxy 6Z dodedecenyl CoA <=> Trans cis dodedec 2 6 dienoyl CoA + H2O in the cytosol. 3 hydroxyacyl CoA dehydratase  3 hydroxy  6Z  dodedecenyl CoA, encoded by k141_29_240.
- 3 Hydroxy 4Z decenoyl CoA <=> 2 trans 4 cis decadienoyl CoA + H2O in the cytosol. 3 hydroxyacyl CoA dehydratase  3 hydroxy  4Z  decenyl CoA, encoded by k141_29_240.
- 2 trans 4 cis decadienoyl CoA + H+ + NADPH => Trans-Dec-2-enoyl-CoA + NADP+ in the cytosol. 2 4 dienoyl CoA reductase, encoded by k141_19_53.
- H2O + Linoleic coenzyme A => CoA + H+ + Linoleic acid (all cis C18:2) n-6 in the cytosol. Linoleoyl-CoA hydrolase (18:2(9Z,12Z)) (EC 3.1.2.2), encoded by k141_33_360.
- ATP + CoA + Tetradecenoate (n-C14:1) => AMP + Diphosphate + Tetradecenoyl-CoA (n-C14:1CoA) in the cytosol. Fatty acid  CoA ligase  tetradecenoate (EC 6.2.1.3), encoded by k141_14_89 or k141_16_1 or k141_29_291 or k141_29_353 or k141_32_98.
- ATP + CoA + Hexanoate (n-C6:0) => AMP + Hexanoyl-CoA (n-C6:0CoA) + Diphosphate in the cytosol. Fatty acid  CoA ligase  hexanoate, no gene assigned.
- S 3 hydroxy 7Z tetradecenyl CoA + NAD+ => 3 oxo 7Z tetradecenyl CoA + H+ + NADH in the cytosol. 3 hydroxyacyl CoA dehydrogenase  3 oxo  7Z  tetradecenyl CoA, encoded by k141_29_240.
- S 3 hydroxy 5Z dodedecenyl CoA + NAD+ => 3 oxo 5Z dodedecenyl CoA + H+ + NADH in the cytosol. 3 hydroxyacyl CoA dehydrogenase  3 oxo  5Z  dodedecenyl CoA, encoded by k141_29_240.
- 3-hydroxy-(5Z)-dodecenoyl-CoA + NAD+ => 3 oxo 5Z tetradecenyl CoA + H+ + NADH in the cytosol. 3 hydroxyacyl CoA dehydrogenase  3 oxo  5Z  tetradecenyl CoA, encoded by k141_29_240.
- S 3 hydroxy 5Z 8Z tetradecedienyl CoA + NAD+ => 3 oxo 5Z 8Z tetradec dienyl CoA + H+ + NADH in the cytosol. 3 hydroxyacyl CoA dehydrogenase  3 oxo  5Z 8Z  tetradec dienyl CoA, encoded by k141_29_240.
- S 3 hydroxy 6Z dodedecenyl CoA + NAD+ => 3 oxo 6Z dodedecenyl CoA + H+ + NADH in the cytosol. 3 hydroxyacyl CoA dehydrogenase  3 oxo  6Z  dodedecenyl CoA, encoded by k141_29_240.
- 3 Hydroxy 4Z decenoyl CoA + NAD+ => 3 oxo 4Z decenoyl CoA + H+ + NADH in the cytosol. 3 hydroxyacyl CoA dehydrogenase  3 oxo  4Z  decenyl CoA, encoded by k141_29_240.
- H2O + Vaccenyl coenzyme A => CoA + H+ + Vaccenic acid in the cytosol. Palmitoyl Coenzyme A Hydrolase, encoded by k141_33_360.
- H+ + Malonyl CoA => Acetyl-CoA + CO2 in the cytosol. Malonyl-CoA Decarboxylase cytoplasmic (EC 4.1.1.9), encoded by k141_33_191 and k141_33_192.
- H2O + Pentanoyl-CoA => CoA + H+ + Pentanoate in the cytosol. Fatty acid CoA thioesterase  pentanoate, encoded by k141_33_360.
- ATP + CoA + Pentanoate => AMP + Diphosphate + Pentanoyl-CoA in the cytosol. Fatty acid  CoA ligase  pentanoate, no gene assigned.
- H2O + Heptanoyl-COA => CoA + H+ + Heptanoate in the cytosol. Fatty acid CoA thioesterase  heptanoate, encoded by k141_33_360.
- ATP + CoA + Heptanoate => AMP + Heptanoyl-COA + Diphosphate in the cytosol. Acyl-CoA synthetase (7:0), encoded by k141_29_353 or k141_32_98.